Biosynthesis of secondary metabolites - Vibrio crassostreae (part 3 of 3)
KEGG pathway vcra01110
Organism: Vibrio crassostreae (Prokaryotes > Bacteria > other Gammaproteobacteria > Vibrio)
The steps and any description are KEGG's general ones. This genome's genes are matched to them by orthology.

Further reactions
* CDP-diacylglycerol <=> Phosphatidylserine. CDP-diacylglycerol + L-Serine <=> CMP + Phosphatidylserine (R01800, EC 2.7.8.8). Catalysed by CDP-diacylglycerol---serine O-phosphatidyltransferase: pssA (IS519_11280).
* Phosphatidylserine <=> Phosphatidylethanolamine. Phosphatidylserine <=> Phosphatidylethanolamine + CO2 (R02055, EC 4.1.1.65). Catalysed by phosphatidylserine decarboxylase: psd (IS519_09135).
* Phosphatidate <=> CDP-diacylglycerol. CTP + Phosphatidate <=> Diphosphate + CDP-diacylglycerol (R01799, EC 2.7.7.41). Catalysed by phosphatidate cytidylyltransferase: IS519_14490.
* Phosphatidate <=> 1-Acyl-sn-glycerol 3-phosphate. Phosphatidate + CoA <=> 1-Acyl-sn-glycerol 3-phosphate + Acyl-CoA (R02241, EC 2.3.1.51). Catalysed by 1-acyl-sn-glycerol-3-phosphate acyltransferase: IS519_07230, IS519_12395.
* 1,2-Diacyl-sn-glycerol <=> Phosphatidate. ATP + 1,2-Diacyl-sn-glycerol <=> ADP + Phosphatidate (R02240, EC 2.7.1.107). Catalysed by diacylglycerol kinase (ATP): IS519_11050.
* Phosphatidylcholine <=> (9Z,12Z,15Z)-Octadecatrienoic acid. Phosphatidylcholine + H2O <=> 1-Acyl-sn-glycero-3-phosphocholine + (9Z,12Z,15Z)-Octadecatrienoic acid (R07859, EC 3.1.1.4). Catalysed by phospholipase A1/A2: IS519_20055.
* Phosphatidylcholine <=> (9Z,12Z,15Z)-Octadecatrienoic acid. Phosphatidylcholine + H2O <=> 2-Acyl-sn-glycero-3-phosphocholine + (9Z,12Z,15Z)-Octadecatrienoic acid (R07860, EC 3.1.1.32). Catalysed by phospholipase A1/A2: IS519_20055.
* ADP <=> ATP. ATP + NDP <=> ADP + Nucleoside triphosphate (R00331, EC 2.7.4.6). Catalysed by nucleoside-diphosphate kinase: ndk (IS519_07390).
* L-Glutamate 5-semialdehyde <=> L-Glutamyl 5-phosphate. L-Glutamate 5-semialdehyde + Orthophosphate + NADP+ <=> L-Glutamyl 5-phosphate + NADPH + H+ (R03313, EC 1.2.1.41). Catalysed by glutamate-5-semialdehyde dehydrogenase: IS519_14160.
* N-Acetyl-L-glutamate 5-semialdehyde <=> N-Acetyl-L-glutamate 5-phosphate. N-Acetyl-L-glutamate 5-semialdehyde + Orthophosphate + NADP+ <=> N-Acetyl-L-glutamate 5-phosphate + NADPH + H+ (R03443, EC 1.2.1.38). Catalysed by N-acetyl-gamma-glutamyl-phosphate reductase: argC (IS519_11720).
* sn-Glycerol 3-phosphate <=> Glycerone phosphate. sn-Glycerol 3-phosphate + NAD+ <=> Glycerone phosphate + NADH + H+ (R00842, EC 1.1.1.94). Catalysed by glycerol-3-phosphate dehydrogenase (NAD(P)+): gpsA (IS519_09470).
* sn-Glycerol 3-phosphate <=> Glycerone phosphate. sn-Glycerol 3-phosphate + NADP+ <=> Glycerone phosphate + NADPH + H+ (R00844, EC 1.1.1.94). Catalysed by glycerol-3-phosphate dehydrogenase (NAD(P)+): gpsA.
* sn-Glycerol 3-phosphate <=> Glycerone phosphate. sn-Glycerol 3-phosphate + FAD <=> Glycerone phosphate + FADH2 (R00848, EC 1.1.5.3). Catalysed by glycerol-3-phosphate dehydrogenase: glpD (IS519_18150).
* sn-Glycerol 3-phosphate <=> 1-Acyl-sn-glycerol 3-phosphate. sn-Glycerol 3-phosphate + Acyl-CoA <=> 1-Acyl-sn-glycerol 3-phosphate + CoA (R00851, EC 2.3.1.15). Catalysed by glycerol-3-phosphate O-acyltransferase: plsB (IS519_11045).
* sn-Glycerol 3-phosphate <=> 1-Acyl-sn-glycerol 3-phosphate. Acyl phosphate + sn-Glycerol 3-phosphate <=> 1-Acyl-sn-glycerol 3-phosphate + Orthophosphate (R12241, EC 2.3.1.275). Catalysed by acyl phosphate:glycerol-3-phosphate acyltransferase: plsY (IS519_08300).
* D-Ribulose 5-phosphate <=> D-Xylulose 5-phosphate (R01529, EC 5.1.3.1). Catalysed by ribulose-phosphate 3-epimerase: IS519_11815.
* 2-Polyprenyl-6-methoxyphenol <=> 2-Polyprenyl-6-methoxy-1,4-benzoquinone. 2-Polyprenyl-6-methoxyphenol + Oxygen <=> 2-Polyprenyl-6-methoxy-1,4-benzoquinone + H2O (R08773, EC 1.14.13.-). Catalysed by 2-octaprenyl-6-methoxyphenol hydroxylase: ubiH.
* 2-Polyprenyl-6-methoxy-1,4-benzoquinone <=> 2-Polyprenyl-3-methyl-6-methoxy-1,4-benzoquinone. 2-Polyprenyl-6-methoxy-1,4-benzoquinone + S-Adenosyl-L-methionine <=> 2-Polyprenyl-3-methyl-6-methoxy-1,4-benzoquinone + S-Adenosyl-L-homocysteine (R08774). Catalysed by demethylmenaquinone methyltransferase / 2-methoxy-6-polyprenyl-1,4-benzoquinol methylase: ubiE.
* 2-Polyprenyl-3-methyl-6-methoxy-1,4-benzoquinone <=> 2-Polyprenyl-3-methyl-5-hydroxy-6-methoxy-1,4-benzoquinone. 2-Polyprenyl-3-methyl-6-methoxy-1,4-benzoquinone + Reduced acceptor + Oxygen <=> 2-Polyprenyl-3-methyl-5-hydroxy-6-methoxy-1,4-benzoquinone + Acceptor + H2O (R08775, EC 1.14.13.-). Catalysed by 3-demethoxyubiquinol 3-hydroxylase: IS519_06645.
* D-Fructose 6-phosphate <=> D-Fructose 1,6-bisphosphate. ATP + D-Fructose 6-phosphate <=> ADP + D-Fructose 1,6-bisphosphate (R00756, EC 2.7.1.11). Catalysed by 6-phosphofructokinase 1: pfkA (IS519_11600).
* D-Fructose 1,6-bisphosphate <=> Glycerone phosphate + D-Glyceraldehyde 3-phosphate (R01068, EC 4.1.2.13). Catalysed by fructose-bisphosphate aldolase, class II: fbaA (IS519_12840), IS519_17495, IS519_24275.
* D-Glyceraldehyde 3-phosphate <=> Glycerone phosphate (R01015, EC 5.3.1.1). Catalysed by triosephosphate isomerase (TIM): tpiA (IS519_11605).
* D-Glyceraldehyde 3-phosphate <=> 3-Phospho-D-glyceroyl phosphate. D-Glyceraldehyde 3-phosphate + Orthophosphate + NAD+ <=> 3-Phospho-D-glyceroyl phosphate + NADH + H+ (R01061, EC 1.2.1.12). Catalysed by glyceraldehyde 3-phosphate dehydrogenase (phosphorylating): gap (IS519_15360), IS519_23480.
* D-Glyceraldehyde 3-phosphate + D-Fructose 6-phosphate <=> D-Erythrose 4-phosphate + D-Xylulose 5-phosphate. D-Fructose 6-phosphate + D-Glyceraldehyde 3-phosphate <=> D-Erythrose 4-phosphate + D-Xylulose 5-phosphate (R01067, EC 2.2.1.1). Catalysed by transketolase: tkt (IS519_12825), tkt (IS519_19895).
* D-Glyceraldehyde 3-phosphate + Sedoheptulose 7-phosphate <=> D-Xylulose 5-phosphate + D-Ribose 5-phosphate. Sedoheptulose 7-phosphate + D-Glyceraldehyde 3-phosphate <=> D-Ribose 5-phosphate + D-Xylulose 5-phosphate (R01641, EC 2.2.1.1). Catalysed by transketolase: tkt.
* D-Ribose 5-phosphate <=> 5-Phospho-alpha-D-ribose 1-diphosphate. ATP + D-Ribose 5-phosphate <=> AMP + 5-Phospho-alpha-D-ribose 1-diphosphate (R01049, EC 2.7.6.1). Catalysed by ribose-phosphate pyrophosphokinase: IS519_06530.
* D-Ribose 5-phosphate <=> D-Ribulose 5-phosphate (R01056, EC 5.3.1.6). Catalysed by ribose 5-phosphate isomerase A: rpiA (IS519_12870).
* D-Glyceraldehyde 3-phosphate + Sedoheptulose 7-phosphate <=> D-Erythrose 4-phosphate + D-Fructose 6-phosphate. Sedoheptulose 7-phosphate + D-Glyceraldehyde 3-phosphate <=> D-Erythrose 4-phosphate + D-Fructose 6-phosphate (R08575, EC 2.2.1.2). Catalysed by transaldolase: tal (IS519_19900).
* D-Fructose 6-phosphate <=> D-Fructose 1,6-bisphosphate. D-Fructose 1,6-bisphosphate + H2O <=> D-Fructose 6-phosphate + Orthophosphate (R00762, EC 3.1.3.11). Catalysed by fructose-1,6-bisphosphatase II: glpX (IS519_11630); fructose-1,6-bisphosphatase I: fbp (IS519_12260).
* L-2-Aminoadipate <=> 2-Oxoadipate. L-2-Aminoadipate + 2-Oxoglutarate <=> 2-Oxoadipate + L-Glutamate (R01939, EC 2.6.1.39). Catalysed by 2-aminoadipate transaminase: IS519_25145.
* 2-Oxoadipate <=> Glutaryl-CoA. 2-Oxoadipate + CoA + NAD+ <=> Glutaryl-CoA + CO2 + NADH + H+ (R01933, EC 1.2.1.-). Catalysed by dihydrolipoyl dehydrogenase: IS519_11750, lpdA; 2-oxoglutarate dehydrogenase E2 component (dihydrolipoamide succinyltransferase): odhB.
* Indole <=> L-Tryptophan. L-Serine + Indole <=> L-Tryptophan + H2O (R00674, EC 4.2.1.20). Catalysed by tryptophan synthase alpha chain: trpA; tryptophan synthase beta chain: trpB.
* L-Arginine <=> L-Citrulline. L-Arginine + H2O <=> L-Citrulline + Ammonia (R00552, EC 3.5.3.6). Catalysed by arginine deiminase: arcA (IS519_11545), arcA (IS519_12420).
* L-Arginine <=> Agmatine. L-Arginine <=> Agmatine + CO2 (R00566, EC 4.1.1.19). Catalysed by arginine decarboxylase: speA (IS519_00655).
* Agmatine <=> Putrescine. Agmatine + H2O <=> Putrescine + Urea (R01157, EC 3.5.3.11). Catalysed by agmatinase: speB (IS519_00660).
* Agmatine <=> N-Carbamoylputrescine. Agmatine + H2O <=> N-Carbamoylputrescine + Ammonia (R01416, EC 3.5.3.12). Catalysed by agmatine deiminase: aguA (IS519_18100).
* Prephenate <=> 3-(4-Hydroxyphenyl)pyruvate. Prephenate + NAD+ <=> 3-(4-Hydroxyphenyl)pyruvate + CO2 + NADH + H+ (R01728, EC 1.3.1.12). Catalysed by chorismate mutase / prephenate dehydrogenase: tyrA.
* Demethylphosphinothricin <=> N-Acetyldemethylphosphinothricin. Demethylphosphinothricin + Acetyl-CoA <=> N-Acetyldemethylphosphinothricin + CoA (R08871, EC 2.3.1.183). Catalysed by phosphinothricin acetyltransferase: IS519_00950.
* N-Acetylphosphinothricin <=> L-Phosphinothricin. Acetyl-CoA + L-Phosphinothricin <=> CoA + N-Acetylphosphinothricin (R08938, EC 2.3.1.183). Catalysed by phosphinothricin acetyltransferase: IS519_00950.
* Isocitrate <=> Oxalosuccinate. Isocitrate + NADP+ <=> Oxalosuccinate + NADPH + H+ (R01899, EC 1.1.1.42). Catalysed by isocitrate dehydrogenase: IS519_16035.
* Oxalosuccinate <=> 2-Oxoglutarate. Oxalosuccinate <=> 2-Oxoglutarate + CO2 (R00268, EC 1.1.1.42). Catalysed by isocitrate dehydrogenase: IS519_16035.
* (S)-Malate <=> Fumarate. (S)-Malate <=> Fumarate + H2O (R01082, EC 4.2.1.2). Catalysed by fumarate hydratase, class I: IS519_03905; fumarate hydratase, class II: IS519_11485; fumarate hydratase E: IS519_16715.
* D-Glucose 1-phosphate <=> alpha-D-Glucose 6-phosphate (R00959, EC 5.4.2.2). Catalysed by phosphoglucomutase: pgm (IS519_14985).
* alpha-D-Glucose 6-phosphate <=> beta-D-Glucose 6-phosphate (R02739, EC 5.1.3.15, 5.3.1.9). Catalysed by glucose-6-phosphate 1-epimerase: IS519_15355; glucose-6-phosphate isomerase: pgi (IS519_08925).
* beta-D-Glucose 6-phosphate <=> D-Glucono-1,5-lactone 6-phosphate. beta-D-Glucose 6-phosphate + NADP+ <=> D-Glucono-1,5-lactone 6-phosphate + NADPH + H+ (R02736, EC 1.1.1.363, 1.1.1.49). Catalysed by glucose-6-phosphate 1-dehydrogenase: IS519_01115.
* D-Glucono-1,5-lactone 6-phosphate <=> 6-Phospho-D-gluconate. D-Glucono-1,5-lactone 6-phosphate + H2O <=> 6-Phospho-D-gluconate (R02035, EC 3.1.1.31). Catalysed by 6-phosphogluconolactonase: pgl (IS519_01120).
* 6-Phospho-D-gluconate <=> D-Ribulose 5-phosphate. 6-Phospho-D-gluconate + NADP+ <=> D-Ribulose 5-phosphate + CO2 + NADPH + H+ (R01528, EC 1.1.1.44). Catalysed by 6-phosphogluconate dehydrogenase: gnd (IS519_01125).
* 6-Phospho-D-gluconate <=> D-Ribulose 5-phosphate. 6-Phospho-D-gluconate + NAD+ <=> D-Ribulose 5-phosphate + CO2 + NADH + H+ (R10221, EC 1.1.1.343). Catalysed by 6-phosphogluconate dehydrogenase: gnd.
* beta-D-Glucose 6-phosphate <=> D-Glucono-1,5-lactone 6-phosphate. beta-D-Glucose 6-phosphate + NAD+ <=> D-Glucono-1,5-lactone 6-phosphate + NADH + H+ (R10907, EC 1.1.1.363). Catalysed by glucose-6-phosphate 1-dehydrogenase: IS519_01115.
* alpha-D-Glucose 6-phosphate <=> beta-D-Fructose 6-phosphate (R02740, EC 5.3.1.9). Catalysed by glucose-6-phosphate isomerase: pgi.
* alpha-D-Glucose 6-phosphate <=> D-Fructose 6-phosphate (R13199, EC 5.3.1.9). Catalysed by glucose-6-phosphate isomerase: pgi.
* D-Glucose 1-phosphate <=> D-Glucose 6-phosphate (R08639, EC 5.4.2.2). Catalysed by phosphoglucomutase: pgm.
* D-Glucono-1,5-lactone <=> D-Gluconic acid. D-Glucono-1,5-lactone + H2O <=> D-Gluconic acid (R01519, EC 3.1.1.17). Catalysed by gluconolactonase: IS519_05275.
* D-Gluconic acid <=> 6-Phospho-D-gluconate. ATP + D-Gluconic acid <=> ADP + 6-Phospho-D-gluconate (R01737, EC 2.7.1.12). Catalysed by gluconokinase: IS519_25275.
* D-Glucose 6-phosphate <=> D-Fructose 6-phosphate (R00771, EC 5.3.1.9). Catalysed by glucose-6-phosphate isomerase: pgi.
* 1D-myo-Inositol 3-phosphate <=> myo-Inositol. 1D-myo-Inositol 3-phosphate + H2O <=> myo-Inositol + Orthophosphate (R01187, EC 3.1.3.25). Catalysed by myo-inositol-1(or 4)-monophosphatase: suhB (IS519_07445).
* Starch <=> D-Glucose 1-phosphate. Starch + Orthophosphate <=> Amylose + D-Glucose 1-phosphate (R02111, EC 2.4.1.1). Catalysed by glycogen phosphorylase: IS519_18485; 4-alpha-glucanotransferase: malQ (IS519_18490); pullulanase: pulA (IS519_18380).
* Starch <=> Maltose + Dextrin. Starch <=> Dextrin + Maltose (R02112, EC 3.2.1.1). Catalysed by alpha-amylase: IS519_10515, IS519_19125, IS519_19575.
* Maltodextrin <=> Maltose. Maltodextrin + H2O <=> Maltose (R11262, EC 3.2.1.1). Catalysed by alpha-amylase: IS519_10515, IS519_19125, IS519_19575.
* L-Homoserine <=> O-Succinyl-L-homoserine. Succinyl-CoA + L-Homoserine <=> CoA + O-Succinyl-L-homoserine (R01777, EC 2.3.1.46). Catalysed by homoserine O-succinyltransferase/O-acetyltransferase: metA (IS519_03110).
* O-Succinyl-L-homoserine <=> Succinate + L-Cystathionine. O-Succinyl-L-homoserine + L-Cysteine <=> L-Cystathionine + Succinate (R03260, EC 2.5.1.48). Catalysed by cystathionine gamma-synthase: IS519_11690.
* Succinate <=> Succinyl-CoA. ATP + Succinate + CoA <=> ADP + Orthophosphate + Succinyl-CoA (R00405, EC 6.2.1.5). Catalysed by succinyl-CoA synthetase alpha subunit: sucD (IS519_15040); succinyl-CoA synthetase beta subunit: sucC (IS519_15035).
* Succinate <=> Fumarate. Quinone + Succinate <=> Hydroquinone + Fumarate (R02164, EC 1.3.5.1). Catalysed by succinate dehydrogenase flavoprotein subunit: sdhA (IS519_15015); succinate dehydrogenase iron-sulfur subunit: IS519_15020; succinate dehydrogenase cytochrome b subunit: sdhC (IS519_15005); succinate dehydrogenase membrane anchor subunit: sdhD (IS519_15010); succinate dehydrogenase flavoprotein subunit: frdA (IS519_09160); succinate dehydrogenase iron-sulfur subunit: IS519_09165; succinate dehydrogenase subunit C: frdC (IS519_09170); succinate dehydrogenase subunit D: frdD (IS519_09175).
* L-Threonine <=> Glycine. L-Threonine <=> Glycine + Acetaldehyde (R00751, EC 4.1.2.48). Catalysed by threonine aldolase: ltaE (IS519_21170).
* L-Threonine <=> 2-Oxobutanoate. L-Threonine <=> 2-Oxobutanoate + Ammonia (R00996, EC 4.3.1.19). Catalysed by threonine dehydratase: ilvA.
* Fe-coproporphyrin III <=> Coproporphyrin III. Fe-coproporphyrin III + 2 H+ <=> Coproporphyrin III + Fe2+ (R11329, EC 4.99.1.9). Catalysed by protoporphyrin/coproporphyrin ferrochelatase: hemH.
* Aminofructose 6-phosphate <=> Iminoerythrose 4-phosphate. Aminofructose 6-phosphate + D-Ribose 5-phosphate <=> Iminoerythrose 4-phosphate + Sedoheptulose 7-phosphate (R06590, EC 2.2.1.1). Catalysed by transketolase: tkt.
* AMP <=> ADP. ATP + AMP <=> 2 ADP (R00127, EC 2.7.4.3). Catalysed by adenylate kinase: adk (IS519_14905).
* IMP <=> 1-(5'-Phosphoribosyl)-5-formamido-4-imidazolecarboxamide. IMP + H2O <=> 1-(5'-Phosphoribosyl)-5-formamido-4-imidazolecarboxamide (R01127, EC 3.5.4.10). Catalysed by phosphoribosylaminoimidazolecarboxamide formyltransferase / IMP cyclohydrolase: purH (IS519_11420).
* IMP <=> Xanthosine 5'-phosphate. IMP + NAD+ + H2O <=> Xanthosine 5'-phosphate + NADH + H+ (R01130, EC 1.1.1.205). Catalysed by IMP dehydrogenase: guaB (IS519_07265).
* Xanthosine 5'-phosphate <=> Xanthine. Xanthosine 5'-phosphate + Diphosphate <=> Xanthine + 5-Phospho-alpha-D-ribose 1-diphosphate (R02142, EC 2.4.2.22, 2.4.2.8). Catalysed by hypoxanthine phosphoribosyltransferase: hpt (IS519_13305); xanthine phosphoribosyltransferase: tet(34) (IS519_14140).
* Xanthosine 5'-phosphate <=> Xanthosine. Xanthosine 5'-phosphate + H2O <=> Xanthosine + Orthophosphate (R02719, EC 3.1.3.5). Catalysed by 5'-nucleotidase: IS519_20970; 5'/3'-nucleotidase: surE (IS519_13040); 5'-nucleotidase / UDP-sugar diphosphatase: IS519_06485, IS519_06935.
* Xanthosine <=> Xanthine. Xanthosine + Orthophosphate <=> Xanthine + alpha-D-Ribose 1-phosphate (R02297, EC 2.4.2.1). Catalysed by purine-nucleoside phosphorylase: deoD (IS519_13840), deoD (IS519_18550); purine/pyrimidine-nucleoside phosphorylase: IS519_17880.
* L-Asparagine <=> L-Aspartate. L-Asparagine + H2O <=> L-Aspartate + Ammonia (R00485, EC 3.5.1.1). Catalysed by L-asparaginase: ansA (IS519_15380); L-asparaginase / beta-aspartyl-peptidase: IS519_11910.
* Sulfate <=> Adenylyl sulfate. ATP + Sulfate <=> Diphosphate + Adenylyl sulfate (R00529, EC 2.7.7.4). Catalysed by sulfate adenylyltransferase subunit 1: cysN (IS519_12185); sulfate adenylyltransferase subunit 2: cysD (IS519_12180).
* L-Asparagine <=> L-Aspartate. ATP + L-Aspartate + L-Glutamine + H2O <=> AMP + Diphosphate + L-Asparagine + L-Glutamate (R00578, EC 6.3.5.4). Catalysed by asparagine synthase (glutamine-hydrolysing): asnB (IS519_14925).
* N-Acetylornithine <=> L-Ornithine. N-Acetylornithine + H2O <=> Acetate + L-Ornithine (R00669, EC 3.5.1.16). Catalysed by acetylornithine deacetylase: argE (IS519_11715).
* Ethanol <=> Acetaldehyde. Ethanol + NAD+ <=> Acetaldehyde + NADH + H+ (R00754, EC 1.1.1.1). Catalysed by S-(hydroxymethyl)glutathione dehydrogenase / alcohol dehydrogenase: IS519_24595; acetaldehyde dehydrogenase / alcohol dehydrogenase: adhE (IS519_15480); alcohol dehydrogenase: yiaY (IS519_23010).
* 5-Phosphoribosylamine <=> 5-Phospho-alpha-D-ribose 1-diphosphate. 5-Phosphoribosylamine + Diphosphate + L-Glutamate <=> L-Glutamine + 5-Phospho-alpha-D-ribose 1-diphosphate + H2O (R01072, EC 2.4.2.14). Catalysed by amidophosphoribosyltransferase: purF (IS519_15270).
* L-Leucine <=> 4-Methyl-2-oxopentanoate. L-Leucine + 2-Oxoglutarate <=> 4-Methyl-2-oxopentanoate + L-Glutamate (R01090, EC 2.6.1.42). Catalysed by branched-chain amino acid aminotransferase: IS519_10340.
* Butanoyl-CoA <=> Crotonoyl-CoA. Butanoyl-CoA + NAD+ <=> Crotonoyl-CoA + NADH + H+ (R01171, EC 1.3.1.44). Catalysed by enoyl-[acyl-carrier protein] reductase / trans-2-enoyl-CoA reductase (NAD+): IS519_04080, IS519_21260.
* alpha-D-Glucose <=> beta-D-Glucose (R01602, EC 5.1.3.3). Catalysed by aldose 1-epimerase: galM (IS519_14085), IS519_24290, IS519_25030.
* Apo-[acyl-carrier protein] <=> Acyl-carrier protein. CoA + Apo-[acyl-carrier protein] <=> Adenosine 3',5'-bisphosphate + Acyl-carrier protein (R01625, EC 2.7.8.7). Catalysed by holo-[acyl-carrier protein] synthase: IS519_12985.
* (S)-3-Hydroxybutanoyl-CoA <=> Acetoacetyl-CoA. (S)-3-Hydroxybutanoyl-CoA + NAD+ <=> Acetoacetyl-CoA + NADH + H+ (R01975, EC 1.1.1.35). Catalysed by 3-hydroxyacyl-CoA dehydrogenase / enoyl-CoA hydratase / 3-hydroxybutyryl-CoA epimerase: fadJ (IS519_05955); 3-hydroxyacyl-CoA dehydrogenase / enoyl-CoA hydratase / 3-hydroxybutyryl-CoA epimerase / enoyl-CoA isomerase: fadB (IS519_10565), fadB (IS519_20115).
* N-Acetylornithine <=> N-Acetyl-L-glutamate 5-semialdehyde. N-Acetylornithine + 2-Oxoglutarate <=> N-Acetyl-L-glutamate 5-semialdehyde + L-Glutamate (R02283, EC 2.6.1.11). Catalysed by acetylornithine/N-succinyldiaminopimelate aminotransferase: IS519_11840.
* Prunasin <=> Mandelonitrile. Prunasin + H2O <=> Mandelonitrile + D-Glucose (R02558, EC 3.2.1.21). Catalysed by beta-glucosidase: IS519_16410, IS519_16595; beta-glucosidase: IS519_25045.
* Prunasin <=> Amygdalin. Prunasin + D-Glucose <=> Amygdalin + H2O (R02985, EC 3.2.1.21). Catalysed by beta-glucosidase: IS519_16410, IS519_16595; beta-glucosidase: IS519_25045.
* (S)-3-Hydroxybutanoyl-CoA <=> Crotonoyl-CoA. (S)-3-Hydroxybutanoyl-CoA <=> Crotonoyl-CoA + H2O (R03026, EC 4.2.1.17). Catalysed by 3-hydroxyacyl-CoA dehydrogenase / enoyl-CoA hydratase / 3-hydroxybutyryl-CoA epimerase: fadJ; 3-hydroxyacyl-CoA dehydrogenase / enoyl-CoA hydratase / 3-hydroxybutyryl-CoA epimerase / enoyl-CoA isomerase: fadB.
* 5-Phosphoribosylamine <=> 5'-Phosphoribosylglycinamide. ATP + 5-Phosphoribosylamine + Glycine <=> ADP + Orthophosphate + 5'-Phosphoribosylglycinamide (R04144, EC 6.3.4.13). Catalysed by phosphoribosylamine---glycine ligase: purD (IS519_11415).
* 5'-Phosphoribosylglycinamide <=> 5'-Phosphoribosyl-N-formylglycinamide. 10-Formyltetrahydrofolate + 5'-Phosphoribosylglycinamide <=> Tetrahydrofolate + 5'-Phosphoribosyl-N-formylglycinamide (R04325, EC 2.1.2.2). Catalysed by phosphoribosylglycinamide formyltransferase 1: purN (IS519_14620).
* 5'-Phosphoribosyl-N-formylglycinamide <=> 2-(Formamido)-N1-(5'-phosphoribosyl)acetamidine. ATP + 5'-Phosphoribosyl-N-formylglycinamide + L-Glutamine + H2O <=> ADP + Orthophosphate + 2-(Formamido)-N1-(5'-phosphoribosyl)acetamidine + L-Glutamate (R04463, EC 6.3.5.3). Catalysed by phosphoribosylformylglycinamidine synthase: purL (IS519_06950).
* 2-(Formamido)-N1-(5'-phosphoribosyl)acetamidine <=> Aminoimidazole ribotide. ATP + 2-(Formamido)-N1-(5'-phosphoribosyl)acetamidine <=> ADP + Orthophosphate + Aminoimidazole ribotide (R04208, EC 6.3.3.1). Catalysed by phosphoribosylformylglycinamidine cyclo-ligase: purM (IS519_14625).
* Aminoimidazole ribotide <=> 5-Carboxyamino-1-(5-phospho-D-ribosyl)imidazole. ATP + Aminoimidazole ribotide + HCO3- <=> ADP + Orthophosphate + 5-Carboxyamino-1-(5-phospho-D-ribosyl)imidazole (R07404, EC 6.3.4.18). Catalysed by 5-(carboxyamino)imidazole ribonucleotide synthase: IS519_10230.
* 5-Carboxyamino-1-(5-phospho-D-ribosyl)imidazole <=> 1-(5-Phospho-D-ribosyl)-5-amino-4-imidazolecarboxylate (R07405, EC 5.4.99.18). Catalysed by 5-(carboxyamino)imidazole ribonucleotide mutase: purE (IS519_10225).
* 1-(5-Phospho-D-ribosyl)-5-amino-4-imidazolecarboxylate <=> 1-(5'-Phosphoribosyl)-5-amino-4-(N-succinocarboxamide)-imidazole. ATP + 1-(5-Phospho-D-ribosyl)-5-amino-4-imidazolecarboxylate + L-Aspartate <=> ADP + Orthophosphate + 1-(5'-Phosphoribosyl)-5-amino-4-(N-succinocarboxamide)-imidazole (R04591, EC 6.3.2.6). Catalysed by phosphoribosylaminoimidazole-succinocarboxamide synthase: IS519_00515.
* 1-(5'-Phosphoribosyl)-5-amino-4-(N-succinocarboxamide)-imidazole <=> 1-(5'-Phosphoribosyl)-5-amino-4-imidazolecarboxamide. 1-(5'-Phosphoribosyl)-5-amino-4-(N-succinocarboxamide)-imidazole <=> Fumarate + 1-(5'-Phosphoribosyl)-5-amino-4-imidazolecarboxamide (R04559, EC 4.3.2.2). Catalysed by adenylosuccinate lyase: purB (IS519_04805).
* 1-(5'-Phosphoribosyl)-5-amino-4-imidazolecarboxamide <=> 1-(5'-Phosphoribosyl)-5-formamido-4-imidazolecarboxamide. 10-Formyltetrahydrofolate + 1-(5'-Phosphoribosyl)-5-amino-4-imidazolecarboxamide <=> Tetrahydrofolate + 1-(5'-Phosphoribosyl)-5-formamido-4-imidazolecarboxamide (R04560, EC 2.1.2.3). Catalysed by phosphoribosylaminoimidazolecarboxamide formyltransferase / IMP cyclohydrolase: purH.
* 5'-Phosphoribosylglycinamide <=> 5'-Phosphoribosyl-N-formylglycinamide. Formate + ATP + 5'-Phosphoribosylglycinamide <=> ADP + Orthophosphate + 5'-Phosphoribosyl-N-formylglycinamide (R06974, EC 6.3.1.21). Catalysed by phosphoribosylglycinamide formyltransferase 2: purT (IS519_03365).
* (2S,3S)-3-Hydroxy-2-methylbutanoyl-CoA <=> 2-Methylacetoacetyl-CoA. (2S,3S)-3-Hydroxy-2-methylbutanoyl-CoA + NAD+ <=> 2-Methylacetoacetyl-CoA + NADH + H+ (R04203, EC 1.1.1.35). Catalysed by 3-hydroxyacyl-CoA dehydrogenase / enoyl-CoA hydratase / 3-hydroxybutyryl-CoA epimerase: fadJ; 3-hydroxyacyl-CoA dehydrogenase / enoyl-CoA hydratase / 3-hydroxybutyryl-CoA epimerase / enoyl-CoA isomerase: fadB.
* (2S,3S)-3-Hydroxy-2-methylbutanoyl-CoA <=> 2-Methylbut-2-enoyl-CoA. (2S,3S)-3-Hydroxy-2-methylbutanoyl-CoA <=> 2-Methylbut-2-enoyl-CoA + H2O (R04204, EC 4.2.1.17). Catalysed by 3-hydroxyacyl-CoA dehydrogenase / enoyl-CoA hydratase / 3-hydroxybutyryl-CoA epimerase: fadJ; 3-hydroxyacyl-CoA dehydrogenase / enoyl-CoA hydratase / 3-hydroxybutyryl-CoA epimerase / enoyl-CoA isomerase: fadB.
* 2-Octaprenyl-6-methoxy-1,4-benzoquinone <=> 2-Octaprenyl-3-methyl-6-methoxy-1,4-benzoquinone. 2-Octaprenyl-6-methoxy-1,4-benzoquinone + S-Adenosyl-L-methionine <=> 2-Octaprenyl-3-methyl-6-methoxy-1,4-benzoquinone + S-Adenosyl-L-homocysteine (R04990). Catalysed by demethylmenaquinone methyltransferase / 2-methoxy-6-polyprenyl-1,4-benzoquinol methylase: ubiE.
* 2-Octaprenyl-3-methyl-5-hydroxy-6-methoxy-1,4-benzoquinone <=> Ubiquinone-8. 2-Octaprenyl-3-methyl-5-hydroxy-6-methoxy-1,4-benzoquinone + S-Adenosyl-L-methionine <=> Ubiquinone-8 + S-Adenosyl-L-homocysteine (R05614, EC 2.1.1.64). Catalysed by 2-polyprenyl-6-hydroxyphenyl methylase / 3-demethylubiquinone-9 3-methyltransferase: ubiG.
* Links Sinigrin and Sinigrin-6-phosphate. Sinigrin + Protein N(pi)-phospho-L-histidine <=> Sinigrin-6-phosphate + Protein histidine (R13791, EC 2.7.1.-). Catalysed by beta-glucoside PTS system EIICBA component: IS519_16670.
* UDP-glucose <=> D-Glucose 1-phosphate. UTP + D-Glucose 1-phosphate <=> Diphosphate + UDP-glucose (R00289, EC 2.7.7.9). Catalysed by UTP--glucose-1-phosphate uridylyltransferase: galU (IS519_08705).
* Sucrose <=> D-Fructose. Sucrose + H2O <=> D-Fructose + D-Glucose (R00801, EC 3.2.1.20, 3.2.1.26). Catalysed by alpha-glucosidase: malZ (IS519_15680); beta-fructofuranosidase: IS519_17490.
* Enzyme N6-(dihydrolipoyl)lysine + NAD+ <=> Enzyme N6-(lipoyl)lysine + NADH + H+ (R07618, EC 1.8.1.4). Catalysed by dihydrolipoyl dehydrogenase: IS519_11750, lpdA.
* Sinigrin-6-phosphate + H2O <=> Allyl isothiocyanate + Sulfate + D-Glucose 6-phosphate (R13792, EC 3.2.1.86). Catalysed by 6-phospho-beta-glucosidase: IS519_17930, ascB (IS519_25265).

Other genes on the map
* glpE (IS519_11020): thiosulfate sulfurtransferase GlpE [K02439; EC 2.8.1.1]
* plsX (IS519_15780): phosphate acyltransferase PlsX [K03621; EC 2.3.1.274]
* IS519_13785: SCP2 domain-containing protein [K24843]

Modules complete in this genome
* Valine/isoleucine biosynthesis, pyruvate => valine / 2-oxobutanoate => isoleucine (M00019)
* Cysteine biosynthesis, serine => cysteine (M00021)
* Shikimate pathway, phosphoenolpyruvate + erythrose-4P => chorismate (M00022)
* Tryptophan biosynthesis, chorismate => tryptophan (M00023)
* Phenylalanine biosynthesis, chorismate => phenylpyruvate => phenylalanine (M00024)
* Riboflavin biosynthesis, plants and bacteria, GTP => riboflavin/FMN/FAD (M00125)
* Histidine biosynthesis, PRPP => histidine (M00026)
* Glyoxylate cycle (M00012)
* Menaquinone biosynthesis, chorismate (+ polyprenyl-PP) => menaquinol (M00116)
* Ubiquinone biosynthesis, prokaryotes, chorismate (+ polyprenyl-PP) => ubiquinol (M00117)
* Threonine biosynthesis, aspartate => homoserine => threonine (M00018)
* Heme biosynthesis, plants and bacteria, glutamate => heme (M00121)
* Leucine biosynthesis, 2-oxoisovalerate => 2-oxoisocaproate (M00432)
* dTDP-L-Rha biosynthesis, Glc-1P => dTDP-L-Rha (M00793)
* Ubiquinone biosynthesis, O2-independent, prokaryotes, chorismate (+ polyprenyl-PP) => ubiquinol (M00989)
